Histidine metabolism in an organism or community that the file does not name
Subsystem of bin2.mdl (vicru93/Community-scale-metabolic-modelling-in-AD), a genome-scale metabolic model of an organism or community that the file does not name. It holds 10 reactions.
The model file names no subsystems; reactions are grouped by the subsystem or pathway that their identifiers have in BiGG, VMH, KEGG or MetaCyc, so a group may be only a fragment of its pathway.

1. 1-(5-phospho-D-ribosyl)-ATP:diphosphate phospho-alpha-D-ribosyl-transferase, EC 2.4.2.17
   ATP + PRPP => Phosphoribosyl-ATP + PPi + H+  (cytosol)

2. Phosphoribosyl-ATP pyrophosphohydrolase, EC 3.6.1.31
   H2O + Phosphoribosyl-ATP => PPi + 2 H+ + Phosphoribosyl-AMP  (cytosol)

3. 1-(5-phospho-D-ribosyl)-AMP 1,6-hydrolase, EC 3.5.4.19
   Phosphoribosyl-AMP + H2O => phosphoribosylformiminoaicar-phosphate  (cytosol)

4. N-(5'-Phospho-D-ribosylformimino)-5-amino-1- (5''-phospho-D-ribosyl)-4-imidazolecarboxamide ketol-isomerase, EC 5.3.1.16
   H+ + phosphoribosylformiminoaicar-phosphate => phosphoribulosylformimino-AICAR-phosphate  (cytosol)

5. Imidazole-glycerol-3-phosphate synthase, EC 4.3.2.10, 2.4.2.-, 4.1.3.-
   L-Glutamine + phosphoribulosylformimino-AICAR-phosphate => D-erythro-imidazol-glycerol-phosphate + AICAR + L-Glutamate + 2 H+  (cytosol)

6. 5-Amino-2-oxopentanoate:2-oxoglutarate aminotransferase, EC 2.6.1.9
   imidazole acetol-phosphate + L-Glutamate => L-histidinol-phosphate + 2-Oxoglutarate  (cytosol)

7. L-Histidinol-phosphate phosphohydrolase, EC 3.1.3.15
   H2O + L-histidinol-phosphate => L-Histidinol + Phosphate  (cytosol)

8. L-Histidinol:NAD+ oxidoreductase, EC 1.1.1.23
   NAD + L-Histidinol => L-Histidinal + NADH + H+  (cytosol)

9. L-Histidinal:NAD+ oxidoreductase, EC 1.1.1.23
   H2O + NAD + L-Histidinal => NADH + 2 H+ + L-Histidine  (cytosol)

10. D-erythro-1-(Imidazol-4-yl)glycerol 3-phosphate hydro-lyase, EC 4.2.1.19
   D-erythro-imidazol-glycerol-phosphate => H2O + imidazole acetol-phosphate  (cytosol)